Glycerolipid metabolism - Klebsiella oxytoca CAV1374
KEGG pathway koc00561
Organism: Klebsiella oxytoca CAV1374 (Prokaryotes > Bacteria > Enterobacteria > Klebsiella)
Projected from a reference pathway through KEGG orthologs, so not all of it need apply to this organism.
Class: Metabolism > Lipid metabolism

[Reactions]
- sn-Glycerol 3-phosphate => 1-Acyl-sn-glycerol 3-phosphate. sn-Glycerol 3-phosphate + Acyl-CoA <=> 1-Acyl-sn-glycerol 3-phosphate + CoA (R00851, EC 2.3.1.15). Catalysed by glycerol-3-phosphate O-acyltransferase: AB185_05315.
- 1-Acyl-sn-glycerol 3-phosphate => Phosphatidate. Phosphatidate + CoA <=> 1-Acyl-sn-glycerol 3-phosphate + Acyl-CoA (R02241, EC 2.3.1.51). Catalysed by 1-acyl-sn-glycerol-3-phosphate acyltransferase: AB185_10870.
- Glycerol => sn-Glycerol 3-phosphate. ATP + Glycerol <=> ADP + sn-Glycerol 3-phosphate (R00847, EC 2.7.1.30). Catalysed by glycerol kinase: glpK (AB185_07800), AB185_28305.
- Acyl phosphate + sn-Glycerol 3-phosphate => 1-Acyl-sn-glycerol 3-phosphate. Acyl phosphate + sn-Glycerol 3-phosphate <=> 1-Acyl-sn-glycerol 3-phosphate + Orthophosphate (R12241, EC 2.3.1.275). Catalysed by acyl phosphate:glycerol-3-phosphate acyltransferase: AB185_10710.
- 1,2-Diacyl-sn-glycerol => Phosphatidate. ATP + 1,2-Diacyl-sn-glycerol <=> ADP + Phosphatidate (R02240, EC 2.7.1.107). Catalysed by diacylglycerol kinase (ATP): AB185_05310.
- Digalactosyl-diacylglycerol => 1,2-Diacyl-3-beta-D-galactosyl-sn-glycerol. Digalactosyl-diacylglycerol + H2O <=> 1,2-Diacyl-3-beta-D-galactosyl-sn-glycerol + D-Galactose (R04470, EC 3.2.1.22). Catalysed by alpha-galactosidase: AB185_25665; alpha-galactosidase: AB185_06745.
- Glycerol <=> Glycerone. Glycerol + NAD+ <=> Glycerone + NADH + H+ (R01034, EC 1.1.1.6). Catalysed by glycerol dehydrogenase: gldA (AB185_10620), gldA (AB185_06465).
- Glycerone => Glycerone phosphate. Phosphoenolpyruvate + Glycerone <=> Pyruvate + Glycerone phosphate (R01012, EC 2.7.1.121). Catalysed by phosphoenolpyruvate---glycerone phosphotransferase subunit DhaK: AB185_10610; phosphoenolpyruvate---glycerone phosphotransferase subunit DhaL: AB185_10605; phosphoenolpyruvate---glycerone phosphotransferase subunit DhaM: AB185_10600.
- D-Glycerate => 2-Phospho-D-glycerate. D-Glycerate + ATP <=> 2-Phospho-D-glycerate + ADP (R08572, EC 2.7.1.165). Catalysed by glycerate 2-kinase: AB185_12790, AB185_29065, AB185_11865, AB185_10340.
- Glycerol <=> D-Glyceraldehyde. Glycerol + NADP+ <=> D-Glyceraldehyde + NADPH + H+ (R01041, EC 1.1.1.2). Catalysed by alcohol dehydrogenase (NADP+): AB185_07685.
- Acyl-[acyl-carrier protein] => Acyl phosphate. Acyl-[acyl-carrier protein] + Orthophosphate <=> Acyl phosphate + Acyl-carrier protein (R12240, EC 2.3.1.274). Catalysed by phosphate acyltransferase: AB185_24850.
